Gut microbiome atlas model msp_0431: Fatty acid biosynthesis
Organism: [Eubacterium] sp. CAG:274 (metagenomic species pangenome msp_0431)
34 reactions.
The model file names no subsystems; reactions are grouped by the subsystem or pathway that their identifiers have in BiGG, VMH, KEGG or MetaCyc, so a group may be only a fragment of its pathway.

1. Acetyl-CoA:carbon-dioxide ligase (ADP-forming) (rxn00533), EC 6.4.1.2
   ATP + Acetyl-CoA + H2CO3 <=> ADP + Phosphate + H+ + Malonyl-CoA  (cytosol)

2. malonyl-ACP:[acyl-carrier-protein] transferase (rxn05465), EC 2.3.1.0, 2.3.1.39, 2.3.1.85, 2.3.1.86
   Malonyl-CoA + ACP <=> CoA + Malonyl-acyl-carrierprotein-  (cytosol)

3. Octanoyl-[acyl-carrier protein]:malonyl-[acyl-carrier-protein] (rxn05343), EC 2.3.1.41, 2.3.1.85, 2.3.1.86, 2.3.1.179, 2.3.1.180
   H+ + Octanoyl-ACP + Malonyl-acyl-carrierprotein- => CO2 + 3-oxodecanoyl-acp + ACP  (cytosol)

4. (3R)-3-Hydroxydecanoyl-[acyl-carrier-protein]:NADP+ oxidoreductase (rxn05338), EC 1.1.1.100, 2.3.1.85, 2.3.1.86
   NADPH + H+ + 3-oxodecanoyl-acp => NADP + (R)-3-Hydroxydecanoyl-[acyl-carrier protein]  (cytosol)

5. (3R)-3-Hydroxybutanoyl-[acyl-carrier-protein] hydro-lyase (rxn05333), EC 2.3.1.85, 2.3.1.86, 4.2.1.58, 4.2.1.60, 4.2.1.61
   (R)-3-Hydroxydecanoyl-[acyl-carrier protein] <=> H2O + (2E)-Decenoyl-[acp]  (cytosol)

6. Decanoyl-[acyl-carrier protein]:malonyl-CoA (rxn05327), EC 1.3.1.9, 2.3.1.86
   NADH + H+ + (2E)-Decenoyl-[acp] => NAD + Decanoyl-ACP  (cytosol)

7. Decanoyl-[acyl-carrier protein]:malonyl-[acyl-carrier-protein] (rxn05348), EC 2.3.1.41, 2.3.1.85, 2.3.1.86, 2.3.1.179, 2.3.1.180
   H+ + Decanoyl-ACP + Malonyl-acyl-carrierprotein- => CO2 + 3-oxododecanoyl-acp + ACP  (cytosol)

8. (3R)-3-Hydroxydodecanoyl-[acyl-carrier-protein]:NADP+ oxidoreductase (rxn05340), EC 1.1.1.100, 2.3.1.85, 2.3.1.86
   NADPH + H+ + 3-oxododecanoyl-acp => NADP + D-3-Hydroxydodecanoyl-[acp]  (cytosol)

9. (3R)-3-Hydroxybutanoyl-[acyl-carrier-protein] hydro-lyase (rxn05331), EC 2.3.1.85, 2.3.1.86, 4.2.1.58, 4.2.1.60, 4.2.1.61
   D-3-Hydroxydodecanoyl-[acp] <=> H2O + (2E)-Dodecenoyl-[acp]  (cytosol)

10. Dodecanoyl-[acyl-carrier protein]:malonyl-CoA (rxn05324), EC 1.3.1.9, 2.3.1.86
   NADH + H+ + (2E)-Dodecenoyl-[acp] => NAD + Dodecanoyl-ACP  (cytosol)

11. dodecanoyl-[acyl-carrier-protein]:malonyl-[acyl-carrier-protein] (rxn05345), EC 2.3.1.41, 2.3.1.85, 2.3.1.86, 2.3.1.179, 2.3.1.180
   H+ + Dodecanoyl-ACP + Malonyl-acyl-carrierprotein- => CO2 + 3-oxotetradecanoyl-acp + ACP  (cytosol)

12. (3R)-3-Hydroxytetradecanoyl-[acyl-carrier-protein]:NADP+ (rxn05342), EC 1.1.1.100, 2.3.1.85, 2.3.1.86
   NADPH + H+ + 3-oxotetradecanoyl-acp => NADP + HMA  (cytosol)

13. (3R)-3-Hydroxypalmitoyl-[acyl-carrier-protein] hydro-lyase (rxn05335), EC 2.3.1.85, 2.3.1.86, 4.2.1.61
   HMA <=> H2O + (2E)-Tetradecenoyl-[acp]  (cytosol)

14. Tetradecanoyl-[acyl-carrier protein]:malonyl-CoA (rxn05323), EC 1.3.1.9, 2.3.1.86
   NADH + H+ + (2E)-Tetradecenoyl-[acp] => NAD + Myristoyl-ACP  (cytosol)

15. Tetradecanoyl-[acyl-carrier protein]:malonyl-[acyl-carrier-protein] (rxn05344), EC 2.3.1.41, 2.3.1.85, 2.3.1.86, 2.3.1.179, 2.3.1.180
   H+ + Myristoyl-ACP + Malonyl-acyl-carrierprotein- => CO2 + 3-oxohexadecanoyl-acp + ACP  (cytosol)

16. (3R)-3-Hydroxypalmitoyl-[acyl-carrier-protein]:NADP+ oxidoreductase (rxn05336), EC 1.1.1.100, 2.3.1.85, 2.3.1.86
   NADPH + H+ + 3-oxohexadecanoyl-acp => NADP + R-3-hydroxypalmitoyl-acyl-carrierprotein-  (cytosol)

17. (3R)-3-Hydroxypalmitoyl-[acyl-carrier-protein] hydro-lyase (rxn05332), EC 2.3.1.85, 2.3.1.86, 4.2.1.61
   R-3-hydroxypalmitoyl-acyl-carrierprotein- <=> H2O + (2E)-Hexadecenoyl-[acp]  (cytosol)

18. Hexadecanoyl-[acyl-carrier protein]:malonyl-CoA (rxn05328), EC 1.3.1.9, 2.3.1.86
   NADH + H+ + (2E)-Hexadecenoyl-[acp] => NAD + hexadecanoyl-acp  (cytosol)

19. butyryl-[acyl-carrier protein]:malonyl-[acyl-carrier-protein] (rxn05346), EC 2.3.1.41, 2.3.1.85, 2.3.1.86, 2.3.1.179, 2.3.1.180
   H+ + Butyryl-ACP + Malonyl-acyl-carrierprotein- => CO2 + 3-Oxohexanoyl-[acp] + ACP  (cytosol)

20. (3R)-3-Hydroxyhexanoyl-[acyl-carrier-protein]:NADP+ oxidoreductase (rxn05337), EC 1.1.1.100, 2.3.1.85, 2.3.1.86
   NADPH + H+ + 3-Oxohexanoyl-[acp] => NADP + D-3-Hydroxyhexanoyl-[acp]  (cytosol)

21. (3R)-3-Hydroxybutanoyl-[acyl-carrier-protein] hydro-lyase (rxn05330), EC 2.3.1.85, 2.3.1.86, 4.2.1.58
   D-3-Hydroxyhexanoyl-[acp] <=> H2O + (2E)-Hexenoyl-[acp]  (cytosol)

22. Hexanoyl-[acyl-carrier protein]:malonyl-CoA (rxn05326), EC 1.3.1.9, 2.3.1.86
   NADH + H+ + (2E)-Hexenoyl-[acp] => NAD + Hexanoyl-ACP  (cytosol)

23. hexanoyl-[acyl-carrier protein]:malonyl-[acyl-carrier-protein] (rxn05350), EC 2.3.1.41, 2.3.1.85, 2.3.1.86, 2.3.1.179, 2.3.1.180
   H+ + Hexanoyl-ACP + Malonyl-acyl-carrierprotein- => CO2 + 3-oxooctanoyl-acp + ACP  (cytosol)

24. (3R)-3-Hydroxyoctanoyl-[acyl-carrier-protein]:NADP+ oxidoreductase (rxn05341), EC 1.1.1.100, 2.3.1.85, 2.3.1.86
   NADPH + H+ + 3-oxooctanoyl-acp => NADP + (R)-3-Hydroxyoctanoyl-[acyl-carrier protein]  (cytosol)

25. (3R)-3-Hydroxybutanoyl-[acyl-carrier-protein] hydro-lyase (rxn05334), EC 2.3.1.85, 2.3.1.86, 4.2.1.58, 4.2.1.59, 4.2.1.61
   (R)-3-Hydroxyoctanoyl-[acyl-carrier protein] <=> H2O + (2E)-Octenoyl-[acp]  (cytosol)

26. Octanoyl-[acyl-carrier protein]:malonyl-CoA (rxn05325), EC 1.3.1.9, 2.3.1.86
   NADH + H+ + (2E)-Octenoyl-[acp] => NAD + Octanoyl-ACP  (cytosol)

27. Acyl-[acyl-carrier-protein]:malonyl-[acyl-carrier-protein] (rxn05347), EC 2.3.1.41, 2.3.1.85, 2.3.1.86, 2.3.1.179, 2.3.1.180
   H+ + Malonyl-acyl-carrierprotein- + Acetyl-ACP => CO2 + Acetoacetyl-ACP + ACP  (cytosol)

28. (3R)-3-Hydroxybutanoyl-[acyl-carrier protein]:NADP+ oxidoreductase (rxn05339), EC 1.1.1.100, 2.3.1.85, 2.3.1.86
   NADP + (R)-3-Hydroxybutanoyl-[acyl-carrier protein] <=> NADPH + H+ + Acetoacetyl-ACP  (cytosol)

29. Palmitate:CoA ligase (AMP-forming) (rxn00947), EC 6.2.1.3
   ATP + CoA + H+ + Palmitate => PPi + AMP + Palmitoyl-CoA  (cytosol)

30. (3R)-3-Hydroxybutanoyl-[acyl-carrier-protein] hydro-lyase (rxn05329), EC 4.2.1.58
   (R)-3-Hydroxybutanoyl-[acyl-carrier protein] <=> H2O + But-2-enoyl-[acyl-carrier protein]  (cytosol)

31. Butyryl-[acyl-carrier protein]:malonyl-CoA (rxn05322), EC 1.3.1.9, 2.3.1.86
   NADH + H+ + But-2-enoyl-[acyl-carrier protein] => NAD + Butyryl-ACP  (cytosol)

32. 3oxoacyl-acp reductase (c18:0) (rxn07577), EC 1.1.1.100
   NADPH + H+ + 3-Oxostearoyl-[acp] => NADP + 3-Hydroxystearoyl-[acp]  (cytosol)

33. 3hydroxyacyl-acp dehydratase (c18:0) (rxn07578), EC 4.2.1.-
   H2O + (2E)-Octadecenoyl-[acp] => 3-Hydroxystearoyl-[acp]  (cytosol)

34. rxn07579, EC 1.3.1.-
   NADH + H+ + (2E)-Octadecenoyl-[acp] => NAD + Stearoyl-[acyl-carrier protein]  (cytosol)